One subsystem of Lactobacillus plantarum strain 43-3 (Tjmoutinho/Lactobacillus), a genome-scale metabolic model of Lactiplantibacillus plantarum: 21 reactions and 17 genes.
The model file names no subsystems; reactions are grouped by the subsystem or pathway that their identifiers have in BiGG, VMH, KEGG or MetaCyc, so a group may be only a fragment of its pathway.

- H2O + H+ + Creatinine <-> NH3 + N-Methylhydantoin in the cytosol. Creatinine iminohydrolase (EC 3.5.4.1, 3.5.4.21), encoded by 1590_._191_._peg_._416.
- NH3 + 2,5-Dioxopentanoate -> H2O + H+ + 1-Pyrroline-4-hydroxy-2-carboxylate in the cytosol. 1-Pyrroline-4-hydroxy-2-carboxylate aminohydrolase (decyclizing) (EC 3.5.4.22), encoded by 1590_._191_._peg_._418.
- H2O + NADP + gamma-glutamyl-gamma-butyraldehyde -> NADPH + 2 H+ + gamma-Glutamyl-GABA in the cytosol. gamma-glutamyl-gamma aminobutyric acid dehydrogenase (EC 1.2.1.-), encoded by 1590_._191_._peg_._1036.
- 2-Oxoglutarate + N-Acetylornithine <-> L-Glutamate + 2-Acetamido-5-oxopentanoate in the cytosol. N2-Acetyl-L-ornithine:2-oxoglutarate aminotransferase (EC 2.6.1.11), encoded by 1590_._191_._peg_._2578.
- ATP + L-Glutamate <-> ADP + L-Glutamyl 5-phosphate in the cytosol. ATP:L-glutamate 5-phosphotransferase (EC 2.7.2.11), encoded by 1590_._191_._peg_._223.
- NADPH + H+ + L-Glutamyl 5-phosphate -> NADP + Phosphate + L-Glutamate5-semialdehyde in the cytosol. L-glutamate-5-semialdehyde:NADP+ 5-oxidoreductase (phosphorylating) (EC 1.2.1.41), encoded by 1590_._191_._peg_._222.
- L-Glutamate5-semialdehyde -> H2O + H+ + 1-Pyrroline-5-carboxylate in the cytosol. L-glutamate 5-semialdehyde dehydratase (spontaneous), no gene assigned.
- NADP + L-Proline <-> NADPH + 2 H+ + 1-Pyrroline-5-carboxylate in the cytosol. L-Proline:NADP+ 5-oxidoreductase (EC 1.5.1.2), encoded by 1590_._191_._peg_._2614.
- NAD + L-Proline <-> NADH + 2 H+ + 1-Pyrroline-5-carboxylate in the cytosol. L-Proline:NAD+ 5-oxidoreductase (EC 1.5.1.2), encoded by 1590_._191_._peg_._2614.
- Acetyl-CoA + L-Glutamate -> CoA + H+ + N-Acetyl-L-glutamate in the cytosol. Acetyl-CoA:L-glutamate N-acetyltransferase (EC 2.3.1.1), encoded by 1590_._191_._peg_._2580.
- L-Glutamate + N-Acetylornithine <-> Ornithine + N-Acetyl-L-glutamate in the cytosol. N2-Acetyl-L-ornithine:L-glutamate N-acetyltransferase (EC 2.3.1.35), encoded by 1590_._191_._peg_._2580.
- Ornithine + H+ -> CO2 + Putrescine in the cytosol. L-ornithine carboxy-lyase (putrescine-forming) (EC 4.1.1.17), encoded by 1590_._191_._peg_._3101.
- L-Arginine + GABA <-> Ornithine + 4-Guanidinobutanoate in the cytosol. L-Arginine:4-aminobutanoate amidinotransferase (EC 2.1.4.1), encoded by 1590_._191_._peg_._1456.
- Ornithine + Carbamoylphosphate -> Phosphate + H+ + Citrulline in the cytosol. Carbamoyl-phosphate:L-ornithine carbamoyltransferase (EC 2.1.3.3), encoded by 1590_._191_._peg_._2577.
- ATP + N-Acetyl-L-glutamate <-> ADP + n-acetylglutamyl-phosphate in the cytosol. ATP:N-acetyl-L-glutamate 5-phosphotransferase (EC 2.7.2.8), encoded by 1590_._191_._peg_._2579 or 1590_._191_._peg_._2579.
- NADPH + H+ + n-acetylglutamyl-phosphate -> NADP + Phosphate + 2-Acetamido-5-oxopentanoate in the cytosol. N-acetyl-L-glutamate-5-semialdehyde:NADP+ 5-oxidoreductase (phosphrylating) (EC 1.2.1.38), encoded by 1590_._191_._peg_._2014.
- H2O + 4-Guanidinobutanamide -> NH3 + 4-Guanidinobutanoate in the cytosol. 4-Guanidinobutanamide amidohydrolase (EC 3.5.1.4), encoded by 1590_._191_._peg_._1641.
- Carbamoylphosphate + N-Acetylornithine -> Phosphate + H+ + N-Acetyl-L-citrulline in the cytosol. carbamoyl-phosphate:N2-acetyl-L-ornithine carbamoyltransferase (EC 2.1.3.9), encoded by 1590_._191_._peg_._1455 or 1590_._191_._peg_._2869.
- H2O + NADP + 4-Aminobutanal -> NADPH + 2 H+ + GABA in the cytosol. 4-Aminobutyraldehyde:NAD+ oxidoreductase (EC 1.2.1.3), encoded by 1590_._191_._peg_._178.
- H2O + NAD + 4-Aminobutanal -> NADH + 2 H+ + GABA in the cytosol. 4-aminobutanal:NAD+ 1-oxidoreductase (EC 1.2.1.-, 1.2.1.19, 1.2.1.3), encoded by 1590_._191_._peg_._178 or 1590_._191_._peg_._1036.
- H2O + NAD + gamma-glutamyl-gamma-butyraldehyde -> NADH + 2 H+ + gamma-Glutamyl-GABA in the cytosol. rxn05126 (EC 1.2.1.-), encoded by 1590_._191_._peg_._1036.

Subsystem: Arginine and proline metabolism